A KEGG organism pathway
Organism: Enterobacter hormaechei NCTC 9394 (Prokaryotes > Bacteria > Enterobacteria > Enterobacter)
The steps and any description are KEGG's general ones. This genome's genes are matched to them by orthology.

[Interactions and regulation (reference wiring, genes placed by orthology)]
  Key: -> activation, -| inhibition, => induced expression, =| repressed expression, --- binding, -+- dissociation, ..> indirect effect, -/- lost interaction, ... state change.
  C18G peptide -> ENC_15080 [phoQ]
  ENC_15080 [phoQ] -> ENC_15070 [phoP]
  ENC_15070 [phoP] => ENC_41620 [pagP]; ENC_26940 [arnB]; ENC_26920 [arnA]; ENC_26910 [arnD]; ENC_26900 [arnT]; ENC_26890 [arnE]
  ENC_34190 [basS] -> ENC_34180 [basR]
  ENC_34180 [basR] => ENC_26940 [arnB]; ENC_26920 [arnA]; ENC_26910 [arnD]; ENC_26900 [arnT]; ENC_26890 [arnE]; ENC_13220 [eptA]
  ENC_00730 [cpxA] -> ENC_00740 [cpxR]
  ENC_00740 [cpxR] => ENC_30520 [amiABC]/ENC_38250 [amiABC]/ENC_42680 [amiABC]; ENC_13640 [ldtA_B_C_E]/ENC_18970 [ldtA_B_C_E]/ENC_41710 [ldtA_B_C_E]; ENC_46830 [degP]; ENC_00140 [dsbA]; ENC_25750 [PPIA]; ENC_10790 [marA]
  ENC_10790 [marA] => ENC_21830 [acrA]; ENC_03400 [acrB]/ENC_22660 [acrB]; ENC_32790 [tolC]
  ENC_08590 [sapF] --- ENC_08610 [sapC]
  ENC_21830 [acrA] --- ENC_03400 [acrB]/ENC_22660 [acrB]
  the complex of ENC_21830 [acrA] + ENC_03400 [acrB]/ENC_22660 [acrB] --- ENC_32790 [tolC]

[Genes]
  ENC_15080: Signal transduction histidine kinase [K07637; EC 2.7.13.3]
  ENC_15070: Response regulators consisting of a CheY-like receiver domain and a winged-helix DNA-binding domain [K07660]
  ENC_01530: phosphatidylethanolamine:Kdo2-lipid A phosphoethanolamine transferase [K12975; EC 2.7.8.42]
  ENC_41620: Antimicrobial peptide resistance and lipid A acylation PagP [K12973; EC 2.3.1.251]
  ENC_26940: Predicted pyridoxal phosphate-dependent enzyme apparently involved in regulation of cell wall biogenesis [K07806; EC 2.6.1.87]
  ENC_26920: Methionyl-tRNA formyltransferase [K10011; EC 2.1.2.13, 1.1.1.305]
  ENC_26910: Predicted xylanase/chitin deacetylase [K13014; EC 3.5.1.-]
  ENC_26900: 4-amino-4-deoxy-L-arabinose transferase and related glycosyltransferases of PMT family [K07264; EC 2.4.2.43]
  ENC_26890: Membrane transporters of cations and cationic drugs [K12962]
  ENC_34190: Signal transduction histidine kinase [K07643; EC 2.7.13.3]
  ENC_34180: Response regulators consisting of a CheY-like receiver domain and a winged-helix DNA-binding domain [K07771]
  ENC_13220: Predicted membrane-associated, metal-dependent hydrolase [K03760; EC 2.7.8.43]
  ENC_08610: ABC-type antimicrobial peptide transport system, permease component [K19228]
  ENC_08600: oligopeptide/dipeptide ABC transporter, ATP-binding protein, C-terminal domain [K19229]
  ENC_08590: ABC-type antimicrobial peptide transport system, ATPase component [K19230]
  ENC_00730: Signal transduction histidine kinase [K07640; EC 2.7.13.3]
  ENC_00740: Response regulators consisting of a CheY-like receiver domain and a winged-helix DNA-binding domain [K07662]
  ENC_30520: N-acetylmuramoyl-L-alanine amidase [K01448; EC 3.5.1.28]
  ENC_38250: N-acetylmuramoyl-L-alanine amidase [K01448; EC 3.5.1.28]
  ENC_42680: N-acetylmuramoyl-L-alanine amidase [K01448; EC 3.5.1.28]
  ENC_13640: Uncharacterized protein conserved in bacteria [K19236]
  ENC_18970: Uncharacterized protein conserved in bacteria [K19236]
  ENC_41710: Uncharacterized protein conserved in bacteria [K19236]
  ENC_46830: peptidase Do . Serine peptidase. MEROPS family S01B [K04771; EC 3.4.21.107]
  ENC_00140: DSBA-like thioredoxin domain. [K03673; EC 1.8.4.15]
  ENC_25750: Peptidyl-prolyl cis-trans isomerase (rotamase)-cyclophilin family [K03767; EC 5.2.1.8]
  ENC_10790: transcriptional regulator, AraC family [K13632]
  ENC_21830: RND family efflux transporter, MFP subunit [K03585]
  ENC_03400: The (Largely Gram-negative Bacterial) Hydrophobe/Amphiphile Efflux-1 (HAE1) Family [K18138]
  ENC_22660: The (Largely Gram-negative Bacterial) Hydrophobe/Amphiphile Efflux-1 (HAE1) Family [K18138]
  ENC_32790: type I secretion outer membrane protein, TolC family [K12340]

The pathway described above: Cationic antimicrobial peptide (CAMP) resistance - Enterobacter hormaechei NCTC 9394
KEGG pathway eclo01503
Class: Human Diseases > Drug resistance: antimicrobial
